SRR9220656.asm1 (Gibbons-Lab/2021_microbiome_course_data): Lysine biosynthesis
Organism: an organism or community that the file does not name
7 reactions and 5 genes.
The model file names no subsystems; reactions are grouped by the subsystem or pathway that their identifiers have in BiGG, VMH, KEGG or MetaCyc, so a group may be only a fragment of its pathway.

1. Dihydrodipicolinate reductase (NADH) reversible (DHDPRx_r), EC 1.3.1.26
   2,3-Dihydrodipicolinate + H+ + Nicotinamide adenine dinucleotide - reduced → Nicotinamide adenine dinucleotide + 2,3,4,5-Tetrahydrodipicolinate  (cytosol)
   Genes: k141_196_58
   MetaNetX MNXR134417

2. L-2,3,4,5-tetrahydrodipicolinate N2-acetyltransferase (THPAT), EC 2.3.1.-, 2.3.1.89
   Acetyl-CoA + H2O + 2,3,4,5-Tetrahydrodipicolinate ⇌ Coenzyme A + N-Acetyl-L-2-amino-6-oxopimelate  (cytosol)
   Genes: k141_199_145
   Rhea 13085, 13086; KEGG R04364; MetaNetX MNXR95864

3. E N-acetyl-L,L-diaminopimelate aminotransferase (ADAPAT), EC 2.6.1.-
   L-Glutamate + N-Acetyl-L-2-amino-6-oxopimelate ⇌ 2-Oxoglutarate + N6-Acetyl-LL-2,6-diaminoheptanedioate  (cytosol)
   Genes: k141_57_192
   Rhea 25315, 25316; KEGG R04467; MetaNetX MNXR95434

4. AACT
   Acetyl-CoA + 2-Oxoglutarate + H2O + 2 H+ ⇌ Coenzyme A + 2 Hydroxybutane 1 2 4 tricarboxylate C7H7O7  (cytosol)
   Genes: k141_196_102

5. HCITI
   2 Hydroxybutane 1 2 4 tricarboxylate C7H7O7 ⇌ Homoisocitrate C7H7O7  (cytosol)

6. HICITD
   Homoisocitrate C7H7O7 + Nicotinamide adenine dinucleotide ⇌ 2 Oxoadipate + CO2 + 3 H+ + Nicotinamide adenine dinucleotide - reduced  (cytosol)
   Genes: k141_196_102

7. N-acetyl-L,L-diaminopimelate deacetylase (DAPDA), EC 3.5.1.47
   H2O + N6-Acetyl-LL-2,6-diaminoheptanedioate ⇌ LL-2,6-Diaminoheptanedioate + Acetate  (cytosol)
   Genes: k141_28_76
   Rhea 20405, 20406; KEGG R02733; MetaNetX MNXR97140